# Cardiolipin Biosynthesis CL(i-12:0/i-15:0/a-17:0/a-17:0)[rac] (PW536562)

Organism: Mus musculus
Category: Metabolic
Propagated by homology from PW412565

## Description
Cardiolipin (CL) is an important component of the inner mitochondrial membrane where it constitutes about 20% of the total lipid composition. It is essential for the optimal function of numerous enzymes that are involved in mitochondrial energy metabolism (Wikipedia). Cardiolipin biosynthesis occurs mainly in the mitochondria, but there also exists an alternative synthesis route for CDP-diacylglycerol that takes place in the endoplasmic reticulum. This second route may supplement this pathway. All membrane-localized enzymes are coloured dark green in the image. First, dihydroxyacetone phosphate (or glycerone phosphate) from glycolysis is used by the cytosolic enzyme glycerol-3-phosphate dehydrogenase [NAD(+)] to synthesize sn-glycerol 3-phosphate. Second, the mitochondrial outer membrane enzyme glycerol-3-phosphate acyltransferase esterifies an acyl-group to the sn-1 position of sn-glycerol 3-phosphate to form 1-acyl-sn-glycerol 3-phosphate (lysophosphatidic acid or LPA). Third, the enzyme 1-acyl-sn-glycerol-3-phosphate acyltransferase converts LPA into phosphatidic acid (PA or 1,2-diacyl-sn-glycerol 3-phosphate) by esterifying an acyl-group to the sn-2 position of the glycerol backbone. PA is then transferred to the inner mitochondrial membrane to continue cardiolipin synthesis. Fourth, magnesium-dependent phosphatidate cytidylyltransferase catalyzes the conversion of PA into CDP-diacylglycerol. Fifth, CDP-diacylglycerol--glycerol-3-phosphate 3-phosphatidyltransferase synthesizes phosphatidylglycerophosphate (PGP). Sixth, phosphatidylglycerophosphatase and protein-tyrosine phosphatase dephosphorylates PGP to form phosphatidylglycerol (PG). Last, cardiolipin synthase catalyzes the synthesis of cardiolipin by transferring a phosphatidyl group from a second CDP-diacylglycerol to PG. It requires a divalent metal cation cofactor.

## Proteins
Glycerol-3-phosphate dehydrogenase [NAD(+)], cytoplasmic (Gpd1, P13707); Glycerol-3-phosphate dehydrogenase [NAD(+)], cytoplasmic (Gpd1, Q5DTS5); 1-Acyl-sn-glycerol-3-phosphate acyltransferase epsilon (Agpat5, Q9D1E8); 1-acyl-sn-glycerol-3-phosphate acyltransferase epsilon (Agpat5, Q8CGN6); Phosphatidate cytidylyltransferase 2 (Cds2, Q99L43); Phosphatidate cytidylyltransferase 2 (Cds2, Q6NSU1); CDP-diacylglycerol--glycerol-3-phosphate 3-phosphatidyltransferase, mitochondrial (Pgs1, Q8BHF7); CDP-diacylglycerol--glycerol-3-phosphate 3-phosphatidyltransferase, mitochondrial (Pgs1, Q8R4R7); Phosphatidylglycerophosphatase and protein-tyrosine phosphatase 1 (Ptpmt1, Q66GT5); Phosphatidylglycerophosphatase and protein-tyrosine phosphatase 1 (Ptpmt1, Q9D622); Glycerol-3-phosphate acyltransferase; Cardiolipin synthase

## Genes in the diagram
Gpam, Crls1

## Metabolites
CDP-DG(a-17:0/a-17:0); CDP-DG(i-12:0/i-15:0); Coenzyme A; Cytidine monophosphate; Cytidine triphosphate; Dihydroxyacetone phosphate; Glycerol 3-phosphate; Hydrogen Ion; Isododecanoyl-CoA; Isopentadecanoyl-CoA; LysoPA(i-12:0/0:0); NAD; NADH; PA(i-12:0/i-15:0); PG(16:0/16:0); PGP(i-12:0/i-15:0); Phosphate; Pyrophosphate; Water

## Reactions among these elements
1. Dihydroxyacetone phosphate + NADH => Glycerol 3-phosphate + NAD; catalysed by Glycerol-3-phosphate dehydrogenase [NAD(+)], cytoplasmic (Gpd1)
2. Isododecanoyl-CoA + Glycerol 3-phosphate => Coenzyme A + LysoPA(i-12:0/0:0); catalysed by Glycerol-3-phosphate acyltransferase
3. LysoPA(i-12:0/0:0) + Isopentadecanoyl-CoA => PA(i-12:0/i-15:0) + Coenzyme A; catalysed by 1-Acyl-sn-glycerol-3-phosphate acyltransferase epsilon
4. Cytidine triphosphate + PA(i-12:0/i-15:0) => Pyrophosphate + CDP-DG(i-12:0/i-15:0); catalysed by Phosphatidate cytidylyltransferase 2
5. CDP-DG(i-12:0/i-15:0) + Glycerol 3-phosphate => PGP(i-12:0/i-15:0) + Cytidine monophosphate; catalysed by CDP-diacylglycerol--glycerol-3-phosphate 3-phosphatidyltransferase, mitochondrial